Reactions with no subsystem in an organism or community that the file does not name (part 53 of 115)
Subsystem of modelKMX_Insulin (edkerk/pcSecYeastSpecies), a genome-scale metabolic model of an organism or community that the file does not name. It holds 17127 reactions and 738 genes.

9873. r_KLMA_20233_subunit_degradation
   561 ATP + 561 H2O + KLMA 20233 subunit -> 561 H+ + 561 ADP + 561 phosphate + 27 L-glycine + 32 L-serine + 33 L-glutamate + 15 L-glutamine + 30 L-aspartate + 27 L-alanine + 12 L-asparagine + 16 L-arginine + 19 L-threonine + 4 L-cysteine + 5 L-tryptophan + 8 L-methionine + 52 L-leucine + 34 L-valine + 19 L-isoleucine + 56 L-lysine + 9 L-proline + 4 L-histidine + 18 L-phenylalanine + 13 L-tyrosine  (cytoplasm)

9874. r_KLMA_20302_subunit_degradation
   375 ATP + 375 H2O + KLMA 20302 subunit -> 375 H+ + 375 ADP + 375 phosphate + 13 L-glycine + 22 L-serine + 28 L-glutamate + 13 L-glutamine + 19 L-aspartate + 16 L-alanine + 17 L-asparagine + 11 L-arginine + 17 L-threonine + 4 L-cysteine + 3 L-tryptophan + 9 L-methionine + 17 L-leucine + 17 L-valine + 25 L-isoleucine + 28 L-lysine + 7 L-proline + 10 L-histidine + 6 L-phenylalanine + 8 L-tyrosine  (cytoplasm)

9875. r_KLMA_20320_subunit_degradation
   666 ATP + 666 H2O + KLMA 20320 subunit -> 666 H+ + 666 ADP + 666 phosphate + 20 L-glycine + 41 L-serine + 56 L-glutamate + 9 L-glutamine + 33 L-aspartate + 58 L-alanine + 15 L-asparagine + 21 L-arginine + 25 L-threonine + 4 L-cysteine + 2 L-tryptophan + 10 L-methionine + 52 L-leucine + 30 L-valine + 26 L-isoleucine + 73 L-lysine + 10 L-proline + 7 L-histidine + 8 L-phenylalanine + 14 L-tyrosine  (cytoplasm)

9876. r_KLMA_20359_subunit_degradation
   582 ATP + 582 H2O + KLMA 20359 subunit -> 582 H+ + 582 ADP + 582 phosphate + 21 L-glycine + 35 L-serine + 53 L-glutamate + 13 L-glutamine + 25 L-aspartate + 34 L-alanine + 19 L-asparagine + 25 L-arginine + 23 L-threonine + 3 L-cysteine + L-tryptophan + 5 L-methionine + 34 L-leucine + 30 L-valine + 18 L-isoleucine + 61 L-lysine + 15 L-proline + 10 L-histidine + 16 L-phenylalanine + 8 L-tyrosine  (cytoplasm)

9877. r_KLMA_20373_subunit_degradation
   1264 ATP + 1264 H2O + KLMA 20373 subunit -> 1264 H+ + 1264 ADP + 1264 phosphate + 48 L-glycine + 60 L-serine + 83 L-glutamate + 39 L-glutamine + 56 L-aspartate + 51 L-alanine + 78 L-asparagine + 50 L-arginine + 32 L-threonine + 11 L-cysteine + 12 L-tryptophan + 27 L-methionine + 86 L-leucine + 56 L-valine + 46 L-isoleucine + 71 L-lysine + 57 L-proline + 22 L-histidine + 45 L-phenylalanine + 44 L-tyrosine  (cytoplasm)

9878. r_KLMA_20398_subunit_degradation
   835 ATP + 835 H2O + KLMA 20398 subunit -> 835 H+ + 835 ADP + 835 phosphate + 16 L-glycine + 77 L-serine + 44 L-glutamate + 31 L-glutamine + 47 L-aspartate + 28 L-alanine + 46 L-asparagine + 23 L-arginine + 41 L-threonine + 5 L-cysteine + 3 L-tryptophan + 11 L-methionine + 72 L-leucine + 40 L-valine + 44 L-isoleucine + 51 L-lysine + 21 L-proline + 11 L-histidine + 20 L-phenylalanine + 13 L-tyrosine  (cytoplasm)

9879. r_KLMA_20411_subunit_degradation
   614 ATP + 614 H2O + KLMA 20411 subunit -> 614 H+ + 614 ADP + 614 phosphate + 21 L-glycine + 31 L-serine + 50 L-glutamate + 24 L-glutamine + 35 L-aspartate + 37 L-alanine + 24 L-asparagine + 23 L-arginine + 13 L-threonine + 2 L-cysteine + 4 L-tryptophan + 9 L-methionine + 44 L-leucine + 36 L-valine + 17 L-isoleucine + 37 L-lysine + 18 L-proline + 9 L-histidine + 25 L-phenylalanine + 15 L-tyrosine  (cytoplasm)

9880. r_KLMA_20437_subunit_degradation
   1025 ATP + 1025 H2O + KLMA 20437 subunit -> 1025 H+ + 1025 ADP + 1025 phosphate + 41 L-glycine + 56 L-serine + 66 L-glutamate + 23 L-glutamine + 64 L-aspartate + 58 L-alanine + 32 L-asparagine + 44 L-arginine + 38 L-threonine + 9 L-cysteine + 4 L-tryptophan + 17 L-methionine + 82 L-leucine + 52 L-valine + 54 L-isoleucine + 66 L-lysine + 46 L-proline + 3 L-histidine + 28 L-phenylalanine + 7 L-tyrosine  (cytoplasm)

9881. r_KLMA_20443_subunit_degradation
   2405 ATP + 2405 H2O + KLMA 20443 subunit -> 2405 H+ + 2405 ADP + 2405 phosphate + 73 L-glycine + 199 L-serine + 116 L-glutamate + 59 L-glutamine + 111 L-aspartate + 101 L-alanine + 102 L-asparagine + 62 L-arginine + 80 L-threonine + 29 L-cysteine + 13 L-tryptophan + 35 L-methionine + 236 L-leucine + 124 L-valine + 140 L-isoleucine + 152 L-lysine + 48 L-proline + 31 L-histidine + 89 L-phenylalanine + 51 L-tyrosine  (cytoplasm)

9882. r_KLMA_20478_subunit_degradation
   621 ATP + 621 H2O + KLMA 20478 subunit -> 621 H+ + 621 ADP + 621 phosphate + 27 L-glycine + 29 L-serine + 47 L-glutamate + 10 L-glutamine + 29 L-aspartate + 31 L-alanine + 14 L-asparagine + 27 L-arginine + 21 L-threonine + 9 L-cysteine + 6 L-tryptophan + 11 L-methionine + 44 L-leucine + 35 L-valine + 24 L-isoleucine + 67 L-lysine + 21 L-proline + 8 L-histidine + 4 L-phenylalanine + 15 L-tyrosine  (cytoplasm)

9883. r_KLMA_20508_subunit_degradation
   838 ATP + 838 H2O + KLMA 20508 subunit -> 838 H+ + 838 ADP + 838 phosphate + 18 L-glycine + 56 L-serine + 33 L-glutamate + 31 L-glutamine + 45 L-aspartate + 35 L-alanine + 48 L-asparagine + 13 L-arginine + 28 L-threonine + 13 L-cysteine + L-tryptophan + 9 L-methionine + 87 L-leucine + 34 L-valine + 54 L-isoleucine + 57 L-lysine + 24 L-proline + 8 L-histidine + 29 L-phenylalanine + 23 L-tyrosine  (cytoplasm)

9884. r_KLMA_20630_subunit_degradation
   644 ATP + 644 H2O + KLMA 20630 subunit -> 644 H+ + 644 ADP + 644 phosphate + 19 L-glycine + 35 L-serine + 60 L-glutamate + 11 L-glutamine + 35 L-aspartate + 20 L-alanine + 47 L-asparagine + 31 L-arginine + 26 L-threonine + 2 L-cysteine + 9 L-tryptophan + 7 L-methionine + 31 L-leucine + 29 L-valine + 18 L-isoleucine + 51 L-lysine + 15 L-proline + 11 L-histidine + 28 L-phenylalanine + 12 L-tyrosine  (cytoplasm)

9885. r_KLMA_20662_subunit_degradation
   1141 ATP + 1141 H2O + KLMA 20662 subunit -> 1141 H+ + 1141 ADP + 1141 phosphate + 42 L-glycine + 83 L-serine + 113 L-glutamate + 31 L-glutamine + 84 L-aspartate + 54 L-alanine + 46 L-asparagine + 51 L-arginine + 35 L-threonine + 7 L-tryptophan + 20 L-methionine + 57 L-leucine + 41 L-valine + 42 L-isoleucine + 109 L-lysine + 22 L-proline + 10 L-histidine + 21 L-phenylalanine + 11 L-tyrosine  (cytoplasm)

9886. r_KLMA_20682_subunit_degradation
   798 ATP + 798 H2O + KLMA 20682 subunit -> 798 H+ + 798 ADP + 798 phosphate + 22 L-glycine + 57 L-serine + 100 L-glutamate + 26 L-glutamine + 61 L-aspartate + 34 L-alanine + 38 L-asparagine + 21 L-arginine + 25 L-threonine + 3 L-tryptophan + 9 L-methionine + 47 L-leucine + 32 L-valine + 29 L-isoleucine + 60 L-lysine + 15 L-proline + 5 L-histidine + 21 L-phenylalanine + 10 L-tyrosine  (cytoplasm)

9887. r_KLMA_20683_subunit_degradation
   856 ATP + 856 H2O + KLMA 20683 subunit -> 856 H+ + 856 ADP + 856 phosphate + 21 L-glycine + 42 L-serine + 74 L-glutamate + 12 L-glutamine + 39 L-aspartate + 49 L-alanine + 35 L-asparagine + 38 L-arginine + 43 L-threonine + 3 L-cysteine + 2 L-tryptophan + 17 L-methionine + 78 L-leucine + 44 L-valine + 33 L-isoleucine + 62 L-lysine + 22 L-proline + 13 L-histidine + 20 L-phenylalanine + 13 L-tyrosine  (cytoplasm)

9888. r_KLMA_20693_subunit_degradation
   1008 ATP + 1008 H2O + KLMA 20693 subunit -> 1008 H+ + 1008 ADP + 1008 phosphate + 36 L-glycine + 60 L-serine + 75 L-glutamate + 39 L-glutamine + 57 L-aspartate + 48 L-alanine + 22 L-asparagine + 37 L-arginine + 38 L-threonine + 3 L-cysteine + 2 L-tryptophan + 18 L-methionine + 88 L-leucine + 32 L-valine + 43 L-isoleucine + 89 L-lysine + 27 L-proline + 16 L-histidine + 29 L-phenylalanine + 18 L-tyrosine  (cytoplasm)

9889. r_KLMA_20738_subunit_degradation
   284 ATP + 284 H2O + KLMA 20738 subunit -> 284 H+ + 284 ADP + 284 phosphate + 14 L-glycine + 15 L-serine + 17 L-glutamate + 15 L-glutamine + 15 L-aspartate + 19 L-alanine + 6 L-asparagine + 19 L-arginine + 13 L-threonine + 5 L-methionine + 14 L-leucine + 6 L-valine + 8 L-isoleucine + 34 L-lysine + 8 L-proline + 6 L-histidine + 6 L-phenylalanine  (cytoplasm)

9890. r_KLMA_20739_subunit_degradation
   663 ATP + 663 H2O + KLMA 20739 subunit -> 663 H+ + 663 ADP + 663 phosphate + 28 L-glycine + 48 L-serine + 27 L-glutamate + 28 L-glutamine + 28 L-aspartate + 30 L-alanine + 25 L-asparagine + 14 L-arginine + 46 L-threonine + 9 L-cysteine + 3 L-tryptophan + 10 L-methionine + 52 L-leucine + 36 L-valine + 33 L-isoleucine + 34 L-lysine + 14 L-proline + 18 L-histidine + 15 L-phenylalanine + 13 L-tyrosine  (cytoplasm)

9891. r_KLMA_30083_subunit_degradation
   267 ATP + 267 H2O + KLMA 30083 subunit -> 267 H+ + 267 ADP + 267 phosphate + 10 L-glycine + 14 L-serine + 19 L-glutamate + 9 L-glutamine + 12 L-aspartate + 11 L-alanine + 10 L-asparagine + 11 L-arginine + 15 L-threonine + 4 L-tryptophan + 4 L-methionine + 22 L-leucine + 14 L-valine + 6 L-isoleucine + 26 L-lysine + 13 L-proline + L-histidine + 2 L-phenylalanine + 4 L-tyrosine  (cytoplasm)

9892. r_KLMA_30128_subunit_degradation
   2795 ATP + 2795 H2O + KLMA 30128 subunit -> 2795 H+ + 2795 ADP + 2795 phosphate + 68 L-glycine + 178 L-serine + 140 L-glutamate + 74 L-glutamine + 156 L-aspartate + 112 L-alanine + 116 L-asparagine + 83 L-arginine + 109 L-threonine + 26 L-cysteine + 22 L-tryptophan + 62 L-methionine + 240 L-leucine + 142 L-valine + 147 L-isoleucine + 150 L-lysine + 76 L-proline + 52 L-histidine + 106 L-phenylalanine + 92 L-tyrosine  (cytoplasm)

9893. r_KLMA_30190_subunit_degradation
   495 ATP + 495 H2O + KLMA 30190 subunit -> 495 H+ + 495 ADP + 495 phosphate + 18 L-glycine + 33 L-serine + 13 L-glutamate + 26 L-glutamine + 20 L-aspartate + 30 L-alanine + 17 L-asparagine + 17 L-arginine + 28 L-threonine + 4 L-cysteine + 2 L-tryptophan + 17 L-methionine + 33 L-leucine + 19 L-valine + 25 L-isoleucine + 31 L-lysine + 19 L-proline + 6 L-histidine + 14 L-phenylalanine + 10 L-tyrosine  (cytoplasm)

9894. r_KLMA_30222_subunit_degradation
   620 ATP + 620 H2O + KLMA 30222 subunit -> 620 H+ + 620 ADP + 620 phosphate + 21 L-glycine + 37 L-serine + 28 L-glutamate + 17 L-glutamine + 34 L-aspartate + 24 L-alanine + 32 L-asparagine + 34 L-arginine + 28 L-threonine + 3 L-cysteine + 7 L-tryptophan + 14 L-methionine + 26 L-leucine + 35 L-valine + 24 L-isoleucine + 43 L-lysine + 15 L-proline + 20 L-histidine + 18 L-phenylalanine + 18 L-tyrosine  (cytoplasm)

9895. r_KLMA_30229_subunit_degradation
   986 ATP + 986 H2O + KLMA 30229 subunit -> 986 H+ + 986 ADP + 986 phosphate + 46 L-glycine + 58 L-serine + 88 L-glutamate + 35 L-glutamine + 56 L-aspartate + 50 L-alanine + 28 L-asparagine + 42 L-arginine + 30 L-threonine + L-cysteine + 3 L-tryptophan + 17 L-methionine + 65 L-leucine + 46 L-valine + 46 L-isoleucine + 79 L-lysine + 29 L-proline + 8 L-histidine + 24 L-phenylalanine + 9 L-tyrosine  (cytoplasm)

9896. r_KLMA_30307_subunit_degradation
   763 ATP + 763 H2O + KLMA 30307 subunit -> 763 H+ + 763 ADP + 763 phosphate + 27 L-glycine + 51 L-serine + 43 L-glutamate + 33 L-glutamine + 41 L-aspartate + 32 L-alanine + 25 L-asparagine + 32 L-arginine + 27 L-threonine + 7 L-cysteine + 2 L-tryptophan + 11 L-methionine + 48 L-leucine + 34 L-valine + 53 L-isoleucine + 64 L-lysine + 20 L-proline + 9 L-histidine + 22 L-phenylalanine + 7 L-tyrosine  (cytoplasm)

9897. r_KLMA_30382_subunit_degradation
   596 ATP + 596 H2O + KLMA 30382 subunit -> 596 H+ + 596 ADP + 596 phosphate + 45 L-glycine + 92 L-serine + 61 L-glutamate + 10 L-glutamine + 48 L-aspartate + 19 L-alanine + 10 L-asparagine + 24 L-arginine + 12 L-threonine + L-cysteine + 2 L-tryptophan + 5 L-methionine + 11 L-leucine + 12 L-valine + 13 L-isoleucine + 50 L-lysine + 18 L-proline + 2 L-histidine + 15 L-phenylalanine + 10 L-tyrosine  (cytoplasm)

9898. r_KLMA_30393_subunit_degradation
   1019 ATP + 1019 H2O + KLMA 30393 subunit -> 1019 H+ + 1019 ADP + 1019 phosphate + 43 L-glycine + 48 L-serine + 71 L-glutamate + 35 L-glutamine + 59 L-aspartate + 38 L-alanine + 45 L-asparagine + 29 L-arginine + 47 L-threonine + 3 L-cysteine + 7 L-tryptophan + 17 L-methionine + 77 L-leucine + 42 L-valine + 50 L-isoleucine + 93 L-lysine + 27 L-proline + 17 L-histidine + 24 L-phenylalanine + 13 L-tyrosine  (cytoplasm)

9899. r_KLMA_30479_subunit_degradation
   725 ATP + 725 H2O + KLMA 30479 subunit -> 725 H+ + 725 ADP + 725 phosphate + 35 L-glycine + 32 L-serine + 42 L-glutamate + 30 L-glutamine + 28 L-aspartate + 39 L-alanine + 30 L-asparagine + 35 L-arginine + 37 L-threonine + 6 L-tryptophan + 8 L-methionine + 59 L-leucine + 33 L-valine + 19 L-isoleucine + 52 L-lysine + 21 L-proline + 18 L-histidine + 15 L-phenylalanine + 20 L-tyrosine  (cytoplasm)

9900. r_KLMA_30507_subunit_degradation
   252 ATP + 252 H2O + KLMA 30507 subunit -> 252 H+ + 252 ADP + 252 phosphate + 7 L-glycine + 15 L-serine + 20 L-glutamate + 10 L-glutamine + 8 L-aspartate + 18 L-alanine + 12 L-asparagine + 16 L-arginine + 9 L-threonine + 6 L-methionine + 16 L-leucine + 12 L-valine + 5 L-isoleucine + 26 L-lysine + 7 L-proline + 2 L-histidine + 5 L-phenylalanine + L-tyrosine  (cytoplasm)

9901. r_KLMA_30511_subunit_degradation
   670 ATP + 670 H2O + KLMA 30511 subunit -> 670 H+ + 670 ADP + 670 phosphate + 28 L-glycine + 35 L-serine + 42 L-glutamate + 18 L-glutamine + 35 L-aspartate + 29 L-alanine + 21 L-asparagine + 18 L-arginine + 33 L-threonine + 4 L-cysteine + 2 L-tryptophan + 6 L-methionine + 43 L-leucine + 40 L-valine + 25 L-isoleucine + 78 L-lysine + 22 L-proline + 9 L-histidine + 18 L-phenylalanine + 11 L-tyrosine  (cytoplasm)

9902. r_KLMA_30548_subunit_degradation
   633 ATP + 633 H2O + KLMA 30548 subunit -> 633 H+ + 633 ADP + 633 phosphate + 28 L-glycine + 32 L-serine + 32 L-glutamate + 20 L-glutamine + 32 L-aspartate + 38 L-alanine + 24 L-asparagine + 33 L-arginine + 28 L-threonine + 5 L-cysteine + L-tryptophan + 15 L-methionine + 52 L-leucine + 27 L-valine + 34 L-isoleucine + 41 L-lysine + 17 L-proline + 6 L-histidine + 14 L-phenylalanine + 9 L-tyrosine  (cytoplasm)

9903. r_KLMA_30549_subunit_degradation
   614 ATP + 614 H2O + KLMA 30549 subunit -> 614 H+ + 614 ADP + 614 phosphate + 18 L-glycine + 43 L-serine + 43 L-glutamate + 22 L-glutamine + 34 L-aspartate + 28 L-alanine + 24 L-asparagine + 25 L-arginine + 15 L-threonine + 2 L-cysteine + 10 L-methionine + 38 L-leucine + 26 L-valine + 29 L-isoleucine + 60 L-lysine + 21 L-proline + 18 L-histidine + 12 L-phenylalanine + 6 L-tyrosine  (cytoplasm)

9904. r_KLMA_30656_subunit_degradation
   328 ATP + 328 H2O + KLMA 30656 subunit -> 328 H+ + 328 ADP + 328 phosphate + 10 L-glycine + 16 L-serine + 34 L-glutamate + 12 L-glutamine + 18 L-aspartate + 18 L-alanine + 14 L-asparagine + 15 L-arginine + 12 L-threonine + L-tryptophan + 3 L-methionine + 15 L-leucine + 9 L-valine + 7 L-isoleucine + 46 L-lysine + 4 L-proline + 2 L-histidine + 10 L-phenylalanine + 8 L-tyrosine  (cytoplasm)

9905. r_KLMA_40011_subunit_degradation
   393 ATP + 393 H2O + KLMA 40011 subunit -> 393 H+ + 393 ADP + 393 phosphate + 13 L-glycine + 26 L-serine + 30 L-glutamate + 22 L-glutamine + 26 L-aspartate + 22 L-alanine + 14 L-asparagine + 16 L-arginine + 10 L-threonine + L-cysteine + 2 L-tryptophan + 8 L-methionine + 19 L-leucine + 14 L-valine + 14 L-isoleucine + 41 L-lysine + 7 L-proline + 5 L-histidine + 9 L-phenylalanine + 5 L-tyrosine  (cytoplasm)

9906. r_KLMA_40012_subunit_degradation
   670 ATP + 670 H2O + KLMA 40012 subunit -> 670 H+ + 670 ADP + 670 phosphate + 31 L-glycine + 36 L-serine + 45 L-glutamate + 21 L-glutamine + 35 L-aspartate + 24 L-alanine + 18 L-asparagine + 35 L-arginine + 27 L-threonine + 5 L-cysteine + 8 L-tryptophan + 9 L-methionine + 39 L-leucine + 30 L-valine + 29 L-isoleucine + 59 L-lysine + 26 L-proline + 11 L-histidine + 18 L-phenylalanine + 11 L-tyrosine  (cytoplasm)

9907. r_KLMA_40072_subunit_degradation
   1643 ATP + 1643 H2O + KLMA 40072 subunit -> 1643 H+ + 1643 ADP + 1643 phosphate + 58 L-glycine + 97 L-serine + 135 L-glutamate + 50 L-glutamine + 92 L-aspartate + 70 L-alanine + 51 L-asparagine + 73 L-arginine + 63 L-threonine + 10 L-cysteine + 7 L-tryptophan + 30 L-methionine + 92 L-leucine + 91 L-valine + 63 L-isoleucine + 118 L-lysine + 61 L-proline + 22 L-histidine + 51 L-phenylalanine + 31 L-tyrosine  (cytoplasm)

9908. r_KLMA_40168_subunit_degradation
   6388 ATP + 6388 H2O + KLMA 40168 subunit -> 6388 H+ + 6388 ADP + 6388 phosphate + 198 L-glycine + 436 L-serine + 452 L-glutamate + 185 L-glutamine + 349 L-aspartate + 264 L-alanine + 279 L-asparagine + 195 L-arginine + 259 L-threonine + 53 L-cysteine + 59 L-tryptophan + 108 L-methionine + 550 L-leucine + 288 L-valine + 314 L-isoleucine + 338 L-lysine + 161 L-proline + 78 L-histidine + 215 L-phenylalanine + 134 L-tyrosine  (cytoplasm)

9909. r_KLMA_40228_subunit_degradation
   2312 ATP + 2312 H2O + KLMA 40228 subunit -> 2312 H+ + 2312 ADP + 2312 phosphate + 48 L-glycine + 180 L-serine + 114 L-glutamate + 61 L-glutamine + 95 L-aspartate + 98 L-alanine + 106 L-asparagine + 57 L-arginine + 113 L-threonine + 14 L-cysteine + 10 L-tryptophan + 35 L-methionine + 236 L-leucine + 125 L-valine + 133 L-isoleucine + 134 L-lysine + 47 L-proline + 30 L-histidine + 94 L-phenylalanine + 50 L-tyrosine  (cytoplasm)

9910. r_KLMA_40243_subunit_degradation
   380 ATP + 380 H2O + KLMA 40243 subunit -> 380 H+ + 380 ADP + 380 phosphate + 14 L-glycine + 8 L-serine + 30 L-glutamate + 11 L-glutamine + 13 L-aspartate + 9 L-alanine + 21 L-asparagine + 23 L-arginine + 16 L-threonine + L-cysteine + L-tryptophan + 6 L-methionine + 23 L-leucine + 18 L-valine + 19 L-isoleucine + 33 L-lysine + 13 L-proline + 7 L-histidine + 20 L-phenylalanine + 8 L-tyrosine  (cytoplasm)

9911. r_KLMA_40251_subunit_degradation
   503 ATP + 503 H2O + KLMA 40251 subunit -> 503 H+ + 503 ADP + 503 phosphate + 10 L-glycine + 41 L-serine + 30 L-glutamate + 14 L-glutamine + 24 L-aspartate + 22 L-alanine + 21 L-asparagine + 9 L-arginine + 27 L-threonine + 2 L-tryptophan + 4 L-methionine + 40 L-leucine + 33 L-valine + 21 L-isoleucine + 52 L-lysine + 14 L-proline + 6 L-histidine + 11 L-phenylalanine + 7 L-tyrosine  (cytoplasm)

9912. r_KLMA_40302_subunit_degradation
   1041 ATP + 1041 H2O + KLMA 40302 subunit -> 1041 H+ + 1041 ADP + 1041 phosphate + 40 L-glycine + 64 L-serine + 83 L-glutamate + 16 L-glutamine + 60 L-aspartate + 45 L-alanine + 38 L-asparagine + 42 L-arginine + 40 L-threonine + 5 L-cysteine + 14 L-tryptophan + 12 L-methionine + 65 L-leucine + 46 L-valine + 53 L-isoleucine + 63 L-lysine + 51 L-proline + 21 L-histidine + 23 L-phenylalanine + 21 L-tyrosine  (cytoplasm)

9913. r_KLMA_40328_subunit_degradation
   1579 ATP + 1579 H2O + KLMA 40328 subunit -> 1579 H+ + 1579 ADP + 1579 phosphate + 48 L-glycine + 111 L-serine + 92 L-glutamate + 41 L-glutamine + 70 L-aspartate + 91 L-alanine + 61 L-asparagine + 51 L-arginine + 68 L-threonine + 15 L-cysteine + 7 L-tryptophan + 21 L-methionine + 137 L-leucine + 70 L-valine + 89 L-isoleucine + 96 L-lysine + 52 L-proline + 18 L-histidine + 47 L-phenylalanine + 31 L-tyrosine  (cytoplasm)

9914. r_KLMA_40369_subunit_degradation
   534 ATP + 534 H2O + KLMA 40369 subunit -> 534 H+ + 534 ADP + 534 phosphate + 26 L-glycine + 30 L-serine + 44 L-glutamate + 13 L-glutamine + 27 L-aspartate + 14 L-alanine + 20 L-asparagine + 20 L-arginine + 17 L-threonine + 5 L-cysteine + 7 L-tryptophan + 7 L-methionine + 39 L-leucine + 30 L-valine + 24 L-isoleucine + 41 L-lysine + 9 L-proline + 15 L-histidine + 14 L-phenylalanine + 10 L-tyrosine  (cytoplasm)

9915. r_KLMA_40375_subunit_degradation
   367 ATP + 367 H2O + KLMA 40375 subunit -> 367 H+ + 367 ADP + 367 phosphate + 13 L-glycine + 15 L-serine + 21 L-glutamate + 19 L-glutamine + 16 L-aspartate + 17 L-alanine + 11 L-asparagine + 25 L-arginine + 17 L-threonine + L-cysteine + L-tryptophan + 4 L-methionine + 30 L-leucine + 20 L-valine + 12 L-isoleucine + 17 L-lysine + 15 L-proline + 9 L-histidine + 13 L-phenylalanine + 8 L-tyrosine  (cytoplasm)

9916. r_KLMA_40422_subunit_degradation
   577 ATP + 577 H2O + KLMA 40422 subunit -> 577 H+ + 577 ADP + 577 phosphate + 25 L-glycine + 49 L-serine + 23 L-glutamate + 12 L-glutamine + 35 L-aspartate + 22 L-alanine + 24 L-asparagine + 21 L-arginine + 27 L-threonine + 4 L-cysteine + 6 L-tryptophan + 6 L-methionine + 45 L-leucine + 36 L-valine + 26 L-isoleucine + 33 L-lysine + 14 L-proline + 10 L-histidine + 10 L-phenylalanine + 17 L-tyrosine  (cytoplasm)

9917. r_KLMA_40430_subunit_degradation
   565 ATP + 565 H2O + KLMA 40430 subunit -> 565 H+ + 565 ADP + 565 phosphate + 26 L-glycine + 26 L-serine + 31 L-glutamate + 20 L-glutamine + 19 L-aspartate + 38 L-alanine + 12 L-asparagine + 30 L-arginine + 32 L-threonine + 6 L-cysteine + 2 L-tryptophan + 13 L-methionine + 40 L-leucine + 30 L-valine + 33 L-isoleucine + 32 L-lysine + 18 L-proline + 8 L-histidine + 14 L-phenylalanine + 6 L-tyrosine  (cytoplasm)

9918. r_KLMA_40431_subunit_degradation
   252 ATP + 252 H2O + KLMA 40431 subunit -> 252 H+ + 252 ADP + 252 phosphate + 10 L-glycine + 23 L-serine + 11 L-glutamate + 18 L-glutamine + 17 L-aspartate + 6 L-alanine + 12 L-asparagine + 9 L-arginine + 7 L-threonine + L-tryptophan + 4 L-methionine + 12 L-leucine + 9 L-valine + 12 L-isoleucine + 30 L-lysine + 3 L-proline + 4 L-histidine + 7 L-phenylalanine  (cytoplasm)

9919. r_KLMA_40435_subunit_degradation
   347 ATP + 347 H2O + KLMA 40435 subunit -> 347 H+ + 347 ADP + 347 phosphate + 22 L-glycine + 25 L-serine + 36 L-glutamate + 11 L-glutamine + 11 L-aspartate + 24 L-alanine + 7 L-asparagine + 11 L-arginine + 15 L-threonine + 2 L-cysteine + L-tryptophan + 7 L-methionine + 25 L-leucine + 18 L-valine + 14 L-isoleucine + 14 L-lysine + 3 L-proline + 5 L-histidine + 8 L-phenylalanine + 9 L-tyrosine  (cytoplasm)

9920. r_KLMA_40500_subunit_degradation
   1004 ATP + 1004 H2O + KLMA 40500 subunit -> 1004 H+ + 1004 ADP + 1004 phosphate + 21 L-glycine + 69 L-serine + 58 L-glutamate + 34 L-glutamine + 43 L-aspartate + 34 L-alanine + 37 L-asparagine + 26 L-arginine + 60 L-threonine + 10 L-cysteine + 5 L-tryptophan + 16 L-methionine + 108 L-leucine + 48 L-valine + 51 L-isoleucine + 55 L-lysine + 41 L-proline + 12 L-histidine + 23 L-phenylalanine + 23 L-tyrosine  (cytoplasm)

9921. r_KLMA_40503_subunit_degradation
   708 ATP + 708 H2O + KLMA 40503 subunit -> 708 H+ + 708 ADP + 708 phosphate + 17 L-glycine + 56 L-serine + 46 L-glutamate + 26 L-glutamine + 40 L-aspartate + 24 L-alanine + 42 L-asparagine + 16 L-arginine + 30 L-threonine + 3 L-cysteine + 7 L-tryptophan + 6 L-methionine + 51 L-leucine + 39 L-valine + 44 L-isoleucine + 43 L-lysine + 16 L-proline + 8 L-histidine + 22 L-phenylalanine + 10 L-tyrosine  (cytoplasm)

9922. r_KLMA_40522_SP_degradation
   27 ATP + 27 H2O + KLMA 40522 sp -> 27 H+ + 27 ADP + 27 phosphate + L-glycine + L-serine + 2 L-aspartate + 2 L-alanine + 2 L-arginine + 3 L-threonine + L-methionine + L-leucine + L-valine + L-isoleucine + 4 L-lysine + L-proline + L-phenylalanine  (cytoplasm)

9923. r_KLMA_40546_subunit_degradation
   235 ATP + 235 H2O + KLMA 40546 subunit -> 235 H+ + 235 ADP + 235 phosphate + 12 L-glycine + 10 L-serine + 10 L-glutamate + 7 L-glutamine + 10 L-aspartate + 12 L-alanine + 5 L-asparagine + 9 L-arginine + 10 L-threonine + L-cysteine + L-tryptophan + 7 L-methionine + 17 L-leucine + 17 L-valine + 9 L-isoleucine + 13 L-lysine + 8 L-proline + 7 L-histidine + 9 L-phenylalanine + 8 L-tyrosine  (cytoplasm)

9924. r_KLMA_40555_subunit_degradation
   1523 ATP + 1523 H2O + KLMA 40555 subunit -> 1523 H+ + 1523 ADP + 1523 phosphate + 70 L-glycine + 74 L-serine + 127 L-glutamate + 35 L-glutamine + 91 L-aspartate + 67 L-alanine + 48 L-asparagine + 67 L-arginine + 66 L-threonine + 5 L-cysteine + 11 L-tryptophan + 30 L-methionine + 89 L-leucine + 52 L-valine + 65 L-isoleucine + 128 L-lysine + 48 L-proline + 21 L-histidine + 49 L-phenylalanine + 30 L-tyrosine  (cytoplasm)

9925. r_KLMA_40579_subunit_degradation
   585 ATP + 585 H2O + KLMA 40579 subunit -> 585 H+ + 585 ADP + 585 phosphate + 11 L-glycine + 27 L-serine + 31 L-glutamate + 23 L-glutamine + 30 L-aspartate + 17 L-alanine + 37 L-asparagine + 23 L-arginine + 19 L-threonine + 5 L-cysteine + 4 L-tryptophan + 9 L-methionine + 54 L-leucine + 20 L-valine + 32 L-isoleucine + 42 L-lysine + 11 L-proline + 9 L-histidine + 17 L-phenylalanine + 30 L-tyrosine  (cytoplasm)

9926. r_KLMA_40607_subunit_degradation
   92 ATP + 92 H2O + KLMA 40607 subunit -> 92 H+ + 92 ADP + 92 phosphate + L-glycine + 3 L-serine + 2 L-glutamate + 2 L-glutamine + L-aspartate + 9 L-alanine + 2 L-asparagine + 7 L-arginine + 7 L-threonine + 3 L-methionine + 5 L-leucine + 8 L-valine + 3 L-isoleucine + 11 L-lysine + 3 L-proline + 2 L-histidine + 2 L-phenylalanine + L-tyrosine  (cytoplasm)

9927. r_KLMA_40619_subunit_degradation
   998 ATP + 998 H2O + KLMA 40619 subunit -> 998 H+ + 998 ADP + 998 phosphate + 39 L-glycine + 51 L-serine + 65 L-glutamate + 30 L-glutamine + 43 L-aspartate + 52 L-alanine + 30 L-asparagine + 47 L-arginine + 37 L-threonine + 7 L-cysteine + 3 L-tryptophan + 21 L-methionine + 75 L-leucine + 51 L-valine + 43 L-isoleucine + 55 L-lysine + 40 L-proline + 21 L-histidine + 30 L-phenylalanine + 29 L-tyrosine  (cytoplasm)

9928. r_KLMA_50045_subunit_degradation
   921 ATP + 921 H2O + KLMA 50045 subunit -> 921 H+ + 921 ADP + 921 phosphate + 19 L-glycine + 56 L-serine + 62 L-glutamate + 28 L-glutamine + 47 L-aspartate + 45 L-alanine + 40 L-asparagine + 30 L-arginine + 40 L-threonine + 5 L-cysteine + 6 L-tryptophan + 14 L-methionine + 67 L-leucine + 42 L-valine + 43 L-isoleucine + 73 L-lysine + 25 L-proline + 13 L-histidine + 36 L-phenylalanine + 19 L-tyrosine  (cytoplasm)

9929. r_KLMA_50057_subunit_degradation
   1389 ATP + 1389 H2O + KLMA 50057 subunit -> 1389 H+ + 1389 ADP + 1389 phosphate + 60 L-glycine + 61 L-serine + 97 L-glutamate + 34 L-glutamine + 61 L-aspartate + 74 L-alanine + 40 L-asparagine + 59 L-arginine + 52 L-threonine + 11 L-cysteine + 8 L-tryptophan + 31 L-methionine + 94 L-leucine + 77 L-valine + 82 L-isoleucine + 86 L-lysine + 45 L-proline + 25 L-histidine + 45 L-phenylalanine + 28 L-tyrosine  (cytoplasm)

9930. r_KLMA_50085_subunit_degradation
   742 ATP + 742 H2O + KLMA 50085 subunit -> 742 H+ + 742 ADP + 742 phosphate + 41 L-glycine + 51 L-serine + 37 L-glutamate + 29 L-glutamine + 56 L-aspartate + 26 L-alanine + 33 L-asparagine + 26 L-arginine + 37 L-threonine + 7 L-cysteine + 10 L-tryptophan + 9 L-methionine + 42 L-leucine + 31 L-valine + 35 L-isoleucine + 30 L-lysine + 18 L-proline + 15 L-histidine + 18 L-phenylalanine + 21 L-tyrosine  (cytoplasm)

9931. r_KLMA_50119_subunit_degradation
   391 ATP + 391 H2O + KLMA 50119 subunit -> 391 H+ + 391 ADP + 391 phosphate + 10 L-glycine + 17 L-serine + 45 L-glutamate + 14 L-glutamine + 25 L-aspartate + 20 L-alanine + 13 L-asparagine + 19 L-arginine + 10 L-threonine + 5 L-cysteine + 6 L-tryptophan + 8 L-methionine + 22 L-leucine + 18 L-valine + 11 L-isoleucine + 31 L-lysine + 7 L-proline + 6 L-histidine + 5 L-phenylalanine + 10 L-tyrosine  (cytoplasm)

9932. r_KLMA_50186_subunit_degradation
   2600 ATP + 2600 H2O + KLMA 50186 subunit -> 2600 H+ + 2600 ADP + 2600 phosphate + 84 L-glycine + 185 L-serine + 119 L-glutamate + 82 L-glutamine + 121 L-aspartate + 99 L-alanine + 116 L-asparagine + 90 L-arginine + 105 L-threonine + 34 L-cysteine + 21 L-tryptophan + 53 L-methionine + 221 L-leucine + 100 L-valine + 121 L-isoleucine + 172 L-lysine + 81 L-proline + 38 L-histidine + 94 L-phenylalanine + 65 L-tyrosine  (cytoplasm)

9933. r_KLMA_50194_SP_degradation
   27 ATP + 27 H2O + KLMA 50194 sp -> 27 H+ + 27 ADP + 27 phosphate + 2 L-serine + 2 L-glutamine + L-aspartate + 2 L-asparagine + L-arginine + L-threonine + L-methionine + L-valine + 3 L-isoleucine + 4 L-lysine + L-histidine + 2 L-phenylalanine  (cytoplasm)

9934. r_KLMA_50208_subunit_degradation
   1391 ATP + 1391 H2O + KLMA 50208 subunit -> 1391 H+ + 1391 ADP + 1391 phosphate + 47 L-glycine + 103 L-serine + 122 L-glutamate + 38 L-glutamine + 100 L-aspartate + 60 L-alanine + 56 L-asparagine + 34 L-arginine + 50 L-threonine + 2 L-cysteine + 10 L-tryptophan + 25 L-methionine + 107 L-leucine + 41 L-valine + 54 L-isoleucine + 117 L-lysine + 27 L-proline + 10 L-histidine + 40 L-phenylalanine + 28 L-tyrosine  (cytoplasm)

9935. r_KLMA_50291_subunit_degradation
   2254 ATP + 2254 H2O + KLMA 50291 subunit -> 2254 H+ + 2254 ADP + 2254 phosphate + 86 L-glycine + 156 L-serine + 143 L-glutamate + 61 L-glutamine + 130 L-aspartate + 95 L-alanine + 89 L-asparagine + 55 L-arginine + 95 L-threonine + 11 L-cysteine + 10 L-tryptophan + 23 L-methionine + 145 L-leucine + 146 L-valine + 122 L-isoleucine + 185 L-lysine + 48 L-proline + 29 L-histidine + 72 L-phenylalanine + 34 L-tyrosine  (cytoplasm)

9936. r_KLMA_50311_subunit_degradation
   670 ATP + 670 H2O + KLMA 50311 subunit -> 670 H+ + 670 ADP + 670 phosphate + 26 L-glycine + 37 L-serine + 52 L-glutamate + 20 L-glutamine + 34 L-aspartate + 39 L-alanine + 23 L-asparagine + 18 L-arginine + 17 L-threonine + 3 L-cysteine + 2 L-tryptophan + 7 L-methionine + 55 L-leucine + 25 L-valine + 29 L-isoleucine + 74 L-lysine + 15 L-proline + 9 L-histidine + 17 L-phenylalanine + 15 L-tyrosine  (cytoplasm)

9937. r_KLMA_50356_subunit_degradation
   956 ATP + 956 H2O + KLMA 50356 subunit -> 956 H+ + 956 ADP + 956 phosphate + 44 L-glycine + 61 L-serine + 46 L-glutamate + 25 L-glutamine + 53 L-aspartate + 30 L-alanine + 40 L-asparagine + 32 L-arginine + 50 L-threonine + 15 L-cysteine + 16 L-tryptophan + 15 L-methionine + 71 L-leucine + 62 L-valine + 45 L-isoleucine + 56 L-lysine + 19 L-proline + 13 L-histidine + 29 L-phenylalanine + 15 L-tyrosine  (cytoplasm)

9938. r_KLMA_50378_subunit_degradation
   687 ATP + 687 H2O + KLMA 50378 subunit -> 687 H+ + 687 ADP + 687 phosphate + 29 L-glycine + 40 L-serine + 43 L-glutamate + 28 L-glutamine + 32 L-aspartate + 56 L-alanine + 26 L-asparagine + 32 L-arginine + 27 L-threonine + 2 L-cysteine + 5 L-tryptophan + 8 L-methionine + 48 L-leucine + 28 L-valine + 25 L-isoleucine + 50 L-lysine + 23 L-proline + 2 L-histidine + 13 L-phenylalanine + 13 L-tyrosine  (cytoplasm)

9939. r_KLMA_50385_subunit_degradation
   315 ATP + 315 H2O + KLMA 50385 subunit -> 315 H+ + 315 ADP + 315 phosphate + 12 L-glycine + 18 L-serine + 28 L-glutamate + 11 L-glutamine + 19 L-aspartate + 11 L-alanine + 14 L-asparagine + 17 L-arginine + 7 L-threonine + 3 L-tryptophan + 6 L-methionine + 14 L-leucine + 16 L-valine + 11 L-isoleucine + 35 L-lysine + 4 L-proline + 3 L-histidine + 6 L-phenylalanine + 9 L-tyrosine  (cytoplasm)

9940. r_KLMA_50424_subunit_degradation
   1569 ATP + 1569 H2O + KLMA 50424 subunit -> 1569 H+ + 1569 ADP + 1569 phosphate + 52 L-glycine + 116 L-serine + 92 L-glutamate + 48 L-glutamine + 53 L-aspartate + 59 L-alanine + 62 L-asparagine + 34 L-arginine + 63 L-threonine + 16 L-cysteine + 8 L-tryptophan + 18 L-methionine + 142 L-leucine + 74 L-valine + 65 L-isoleucine + 110 L-lysine + 52 L-proline + 24 L-histidine + 73 L-phenylalanine + 47 L-tyrosine  (cytoplasm)

9941. r_KLMA_50430_subunit_degradation
   1166 ATP + 1166 H2O + KLMA 50430 subunit -> 1166 H+ + 1166 ADP + 1166 phosphate + 52 L-glycine + 65 L-serine + 86 L-glutamate + 48 L-glutamine + 76 L-aspartate + 69 L-alanine + 36 L-asparagine + 49 L-arginine + 35 L-threonine + 2 L-cysteine + 3 L-tryptophan + 20 L-methionine + 75 L-leucine + 54 L-valine + 34 L-isoleucine + 97 L-lysine + 31 L-proline + 9 L-histidine + 46 L-phenylalanine + 11 L-tyrosine  (cytoplasm)

9942. r_KLMA_50445_subunit_degradation
   785 ATP + 785 H2O + KLMA 50445 subunit -> 785 H+ + 785 ADP + 785 phosphate + 25 L-glycine + 36 L-serine + 69 L-glutamate + 28 L-glutamine + 50 L-aspartate + 38 L-alanine + 24 L-asparagine + 28 L-arginine + 22 L-threonine + 4 L-cysteine + 4 L-tryptophan + 8 L-methionine + 57 L-leucine + 35 L-valine + 29 L-isoleucine + 70 L-lysine + 25 L-proline + 8 L-histidine + 22 L-phenylalanine + 23 L-tyrosine  (cytoplasm)

9943. r_KLMA_50487_subunit_degradation
   1216 ATP + 1216 H2O + KLMA 50487 subunit -> 1216 H+ + 1216 ADP + 1216 phosphate + 55 L-glycine + 78 L-serine + 68 L-glutamate + 34 L-glutamine + 67 L-aspartate + 47 L-alanine + 38 L-asparagine + 36 L-arginine + 56 L-threonine + 13 L-cysteine + 19 L-tryptophan + 19 L-methionine + 97 L-leucine + 75 L-valine + 55 L-isoleucine + 85 L-lysine + 20 L-proline + 20 L-histidine + 38 L-phenylalanine + 17 L-tyrosine  (cytoplasm)

9944. r_KLMA_50559_subunit_degradation
   196 ATP + 196 H2O + KLMA 50559 subunit -> 196 H+ + 196 ADP + 196 phosphate + 13 L-glycine + 7 L-serine + 7 L-glutamate + 7 L-glutamine + 8 L-aspartate + 5 L-alanine + 5 L-asparagine + 7 L-arginine + 12 L-threonine + 4 L-cysteine + 2 L-methionine + 14 L-leucine + 9 L-valine + 9 L-isoleucine + 25 L-lysine + 4 L-proline + 5 L-histidine + 4 L-phenylalanine + 5 L-tyrosine  (cytoplasm)

9945. r_KLMA_60062_subunit_degradation
   237 ATP + 237 H2O + KLMA 60062 subunit -> 237 H+ + 237 ADP + 237 phosphate + 5 L-glycine + 8 L-serine + 8 L-glutamate + 10 L-glutamine + 14 L-aspartate + 8 L-alanine + 6 L-asparagine + 15 L-arginine + 11 L-threonine + 2 L-cysteine + 2 L-tryptophan + 6 L-methionine + 20 L-leucine + 14 L-valine + 9 L-isoleucine + 18 L-lysine + 5 L-proline + 9 L-histidine + 5 L-phenylalanine + 9 L-tyrosine  (cytoplasm)

9946. r_KLMA_60122_subunit_degradation
   3244 ATP + 3244 H2O + KLMA 60122 subunit -> 3244 H+ + 3244 ADP + 3244 phosphate + 74 L-glycine + 229 L-serine + 175 L-glutamate + 96 L-glutamine + 148 L-aspartate + 126 L-alanine + 136 L-asparagine + 125 L-arginine + 126 L-threonine + 27 L-cysteine + 19 L-tryptophan + 51 L-methionine + 323 L-leucine + 150 L-valine + 175 L-isoleucine + 174 L-lysine + 76 L-proline + 47 L-histidine + 124 L-phenylalanine + 96 L-tyrosine  (cytoplasm)

9947. r_KLMA_60136_subunit_degradation
   379 ATP + 379 H2O + KLMA 60136 subunit -> 379 H+ + 379 ADP + 379 phosphate + 13 L-glycine + 19 L-serine + 22 L-glutamate + 12 L-glutamine + 15 L-aspartate + 15 L-alanine + 19 L-asparagine + 19 L-arginine + 13 L-threonine + 2 L-cysteine + 2 L-tryptophan + 8 L-methionine + 28 L-leucine + 13 L-valine + 18 L-isoleucine + 27 L-lysine + 15 L-proline + 9 L-histidine + 14 L-phenylalanine + 10 L-tyrosine  (cytoplasm)

9948. r_KLMA_60153_subunit_degradation
   2194 ATP + 2194 H2O + KLMA 60153 subunit -> 2194 H+ + 2194 ADP + 2194 phosphate + 45 L-glycine + 153 L-serine + 99 L-glutamate + 65 L-glutamine + 86 L-aspartate + 82 L-alanine + 121 L-asparagine + 45 L-arginine + 98 L-threonine + 21 L-cysteine + 25 L-tryptophan + 36 L-methionine + 227 L-leucine + 111 L-valine + 131 L-isoleucine + 126 L-lysine + 42 L-proline + 31 L-histidine + 84 L-phenylalanine + 61 L-tyrosine  (cytoplasm)

9949. r_KLMA_60172_subunit_degradation
   570 ATP + 570 H2O + KLMA 60172 subunit -> 570 H+ + 570 ADP + 570 phosphate + 21 L-glycine + 42 L-serine + 65 L-glutamate + 23 L-glutamine + 29 L-aspartate + 35 L-alanine + 10 L-asparagine + 28 L-arginine + 10 L-threonine + 3 L-tryptophan + 7 L-methionine + 31 L-leucine + 22 L-valine + 12 L-isoleucine + 77 L-lysine + 12 L-proline + 4 L-histidine + 6 L-phenylalanine + 3 L-tyrosine  (cytoplasm)

9950. r_KLMA_60179_subunit_degradation
   956 ATP + 956 H2O + KLMA 60179 subunit -> 956 H+ + 956 ADP + 956 phosphate + 52 L-glycine + 48 L-serine + 54 L-glutamate + 31 L-glutamine + 39 L-aspartate + 63 L-alanine + 17 L-asparagine + 60 L-arginine + 36 L-threonine + 11 L-cysteine + 5 L-tryptophan + 14 L-methionine + 78 L-leucine + 71 L-valine + 32 L-isoleucine + 46 L-lysine + 28 L-proline + 10 L-histidine + 24 L-phenylalanine + 18 L-tyrosine  (cytoplasm)

9951. r_KLMA_60197_subunit_degradation
   425 ATP + 425 H2O + KLMA 60197 subunit -> 425 H+ + 425 ADP + 425 phosphate + 10 L-glycine + 15 L-serine + 27 L-glutamate + 18 L-glutamine + 27 L-aspartate + 17 L-alanine + 9 L-asparagine + 15 L-arginine + 14 L-threonine + 6 L-cysteine + 8 L-tryptophan + 6 L-methionine + 35 L-leucine + 15 L-valine + 20 L-isoleucine + 35 L-lysine + 11 L-proline + 16 L-histidine + 14 L-phenylalanine + 10 L-tyrosine  (cytoplasm)

9952. r_KLMA_60232_subunit_degradation
   305 ATP + 305 H2O + KLMA 60232 subunit -> 305 H+ + 305 ADP + 305 phosphate + 13 L-glycine + 26 L-serine + 24 L-glutamate + 10 L-glutamine + 17 L-aspartate + 17 L-alanine + 8 L-asparagine + 9 L-arginine + 7 L-threonine + 6 L-methionine + 14 L-leucine + 13 L-valine + 11 L-isoleucine + 36 L-lysine + 5 L-proline + 5 L-histidine + 9 L-phenylalanine + 6 L-tyrosine  (cytoplasm)

9953. r_KLMA_60277_subunit_degradation
   1275 ATP + 1275 H2O + KLMA 60277 subunit -> 1275 H+ + 1275 ADP + 1275 phosphate + 54 L-glycine + 78 L-serine + 82 L-glutamate + 39 L-glutamine + 64 L-aspartate + 70 L-alanine + 47 L-asparagine + 56 L-arginine + 44 L-threonine + 3 L-cysteine + 4 L-tryptophan + 22 L-methionine + 94 L-leucine + 57 L-valine + 44 L-isoleucine + 113 L-lysine + 34 L-proline + 14 L-histidine + 41 L-phenylalanine + 22 L-tyrosine  (cytoplasm)

9954. r_KLMA_60396_subunit_degradation
   886 ATP + 886 H2O + KLMA 60396 subunit -> 886 H+ + 886 ADP + 886 phosphate + 36 L-glycine + 50 L-serine + 90 L-glutamate + 20 L-glutamine + 41 L-aspartate + 52 L-alanine + 27 L-asparagine + 52 L-arginine + 29 L-threonine + 5 L-cysteine + 3 L-tryptophan + 13 L-methionine + 48 L-leucine + 42 L-valine + 31 L-isoleucine + 77 L-lysine + 21 L-proline + 8 L-histidine + 27 L-phenylalanine + 11 L-tyrosine  (cytoplasm)

9955. r_KLMA_70039_subunit_degradation
   217 ATP + 217 H2O + KLMA 70039 subunit -> 217 H+ + 217 ADP + 217 phosphate + 7 L-glycine + 8 L-serine + 15 L-glutamate + 13 L-glutamine + 8 L-aspartate + 12 L-alanine + 6 L-asparagine + 8 L-arginine + 12 L-threonine + 2 L-cysteine + 3 L-methionine + 16 L-leucine + 14 L-valine + 5 L-isoleucine + 18 L-lysine + 5 L-proline + 5 L-histidine + 2 L-phenylalanine + 9 L-tyrosine  (cytoplasm)

9956. r_KLMA_70047_subunit_degradation
   187 ATP + 187 H2O + KLMA 70047 subunit -> 187 H+ + 187 ADP + 187 phosphate + 5 L-glycine + 2 L-serine + 18 L-glutamate + 9 L-glutamine + 6 L-aspartate + 8 L-alanine + 4 L-asparagine + 13 L-arginine + 6 L-threonine + 3 L-methionine + 12 L-leucine + 5 L-valine + 6 L-isoleucine + 35 L-lysine + 4 L-proline + 3 L-histidine + 2 L-phenylalanine + 4 L-tyrosine  (cytoplasm)

9957. r_KLMA_70068_SP_degradation
   27 ATP + 27 H2O + KLMA 70068 sp -> 27 H+ + 27 ADP + 27 phosphate + L-glycine + 2 L-serine + L-aspartate + L-alanine + L-asparagine + 2 L-arginine + 3 L-methionine + 2 L-leucine + L-valine + 3 L-isoleucine + L-lysine + L-histidine + 2 L-phenylalanine  (cytoplasm)